One subsystem of AGORA2 Escherichia coli TW00353, a genome-scale metabolic model of Escherichia coli TW00353, version 2.01: 127 reactions and 10 genes.

- 2-methylpropionyl-ACP,isobutyryl-ACP + H+ + Malonyl-[acyl-carrier protein] → 4-methyl-3-oxo-pentanoyl-ACP + acyl carrier protein + CO2 in the cytosol. 2-methylpropionyl-ACPmalonyl-[acyl-carrier-protein] C-acyltransferase (decarboxylating) (EC 2.3.1.41), encoded by BD92_RS16810 and BD92_RS16830. MetaNetX MNXR47568.
- 4-methyl-3-oxo-pentanoyl-ACP + H+ + NADPH ⇌ 4-methyl-3-hydroxy-pentanoyl-ACP + NADP+ in the cytosol. 4-methyl-3-oxo-pentanoyl-ACPNADP+ oxidoreductase (EC 1.1.1.100), encoded by BD92_RS16820 or BD92_RS01360. MetaNetX MNXR27684.
- 3-methylbutanoyl-ACP,isovaleryl-ACP + H+ + Malonyl-[acyl-carrier protein] → 5-methyl-3-oxo-hexanoyl-ACP + acyl carrier protein + CO2 in the cytosol. 3-methylbutanoyl-ACPmalonyl-[acyl-carrier-protein] C-acyltransferase (decarboxylating) (EC 2.3.1.41), encoded by BD92_RS16810 and BD92_RS16830. MetaNetX MNXR47561.
- 5-methyl-3-oxo-hexanoyl-ACP + H+ + NADPH ⇌ 5-methyl-3-hydroxy-hexanoyl-ACP + NADP+ in the cytosol. 5-methyl-3-oxo-hexanoyl-ACPNADP+ oxidoreductase (EC 1.1.1.100), encoded by BD92_RS16820 or BD92_RS01360. MetaNetX MNXR27659.
- 5-methyl-3-hydroxy-hexanoyl-ACP → 5-methyl-trans-hex-2-enoyl-ACP + H2O in the cytosol. 5-methyl-3-hydroxy-hexanoyl-ACP hydro-lyase (EC 4.2.1.59), no gene assigned. MetaNetX MNXR27660.
- 5-methyl-trans-hex-2-enoyl-ACP + H+ + NADH → 5-methyl-hexanoyl-ACP + NAD+ in the cytosol. 5-methyl-trans-hex-2-enoyl-ACPNAD+ oxidoreductase (A-specific) (EC 1.3.1.9), encoded by BD92_RS15700. MetaNetX MNXR27713.
- 5-methyl-hexanoyl-ACP + H+ + Malonyl-[acyl-carrier protein] → 7-methyl-3-oxo-octanoyl-ACP + acyl carrier protein + CO2 in the cytosol. 5-methyl-hexanoyl-ACPmalonyl-[acyl-carrier-protein] C-acyltransferase (decarboxylating) (EC 2.3.1.41), encoded by BD92_RS16810 and BD92_RS16830. MetaNetX MNXR47562.
- 7-methyl-3-oxo-octanoyl-ACP + H+ + NADPH ⇌ 7-methyl-3-hydroxy-octanoyl-ACP + NADP+ in the cytosol. 7-methyl-3-oxo-octanoyl-ACPNADP+ oxidoreductase (EC 1.1.1.100), encoded by BD92_RS16820 or BD92_RS01360. MetaNetX MNXR27663.
- 7-methyl-3-hydroxy-octanoyl-ACP → 7-methyl-trans-oct-2-enoyl-ACP + H2O in the cytosol. 7-methyl-3-hydroxy-octanoyl-ACP hydro-lyase (EC 4.2.1.59), no gene assigned. MetaNetX MNXR27664.
- 7-methyl-trans-oct-2-enoyl-ACP + H+ + NADH → 7-methyl-octanoyl-ACP + NAD+ in the cytosol. 7-methyl-trans-oct-2-enoyl-ACPNAD+ oxidoreductase (A-specific) (EC 1.3.1.9), encoded by BD92_RS15700. MetaNetX MNXR27714.
- 7-methyl-octanoyl-ACP + H+ + Malonyl-[acyl-carrier protein] → 9-methyl-3-oxo-decanoyl-ACP + acyl carrier protein + CO2 in the cytosol. 7-methyl-octanoyl-ACPmalonyl-[acyl-carrier-protein] C-acyltransferase (decarboxylating) (EC 2.3.1.41), encoded by BD92_RS16810 and BD92_RS16830. MetaNetX MNXR47563.
- 9-methyl-3-oxo-decanoyl-ACP + H+ + NADPH ⇌ 9-methyl-3-hydroxy-decanoyl-ACP + NADP+ in the cytosol. 9-methyl-3-oxo-decanoyl-ACPNADP+ oxidoreductase (EC 1.1.1.100), encoded by BD92_RS16820 or BD92_RS01360. MetaNetX MNXR27667.
- 9-methyl-3-hydroxy-decanoyl-ACP → 9-methyl-trans-dec-2-enoyl-ACP + H2O in the cytosol. 9-methyl-3-hydroxy-decanoyl-ACP hydro-lyase (EC 4.2.1.59), no gene assigned. MetaNetX MNXR27668.
- 9-methyl-trans-dec-2-enoyl-ACP + H+ + NADH → 9-methyl-decanoyl-ACP + NAD+ in the cytosol. 9-methyl-trans-dec-2-enoyl-ACPNAD+ oxidoreductase (A-specific) (EC 1.3.1.9), encoded by BD92_RS15700. MetaNetX MNXR27715.
- 9-methyl-decanoyl-ACP + H+ + Malonyl-[acyl-carrier protein] → 11-methyl-3-oxo-dodecanoyl-ACP + acyl carrier protein + CO2 in the cytosol. 9-methyl-decanoyl-ACPmalonyl-[acyl-carrier-protein] C-acyltransferase (decarboxylating) (EC 2.3.1.41), encoded by BD92_RS16830 and BD92_RS16810. MetaNetX MNXR47564.
- 11-methyl-3-oxo-dodecanoyl-ACP + H+ + NADPH ⇌ 11-methyl-3-hydroxy-dodecanoyl-ACP + NADP+ in the cytosol. 11-methyl-3-oxo-dodecanoyl-ACPNADP+ oxidoreductase (EC 1.1.1.100), encoded by BD92_RS16820 or BD92_RS01360. MetaNetX MNXR27671.
- 11-methyl-3-hydroxy-dodecanoyl-ACP → 11-methyl-trans-dodec-2-enoyl-ACP + H2O in the cytosol. 11-methyl-3-hydroxy-dodecanoyl-ACP hydro-lyase (EC 4.2.1.59), no gene assigned. MetaNetX MNXR27672.
- 11-methyl-trans-dodec-2-enoyl-ACP + H+ + NADH → 11-methyl-dodecanoyl-ACP + NAD+ in the cytosol. 11-methyl-trans-dodec-2-enoyl-ACPNAD+ oxidoreductase (A-specific) (EC 1.3.1.9), encoded by BD92_RS15700. MetaNetX MNXR27716.
- 11-methyl-dodecanoyl-ACP + H+ + Malonyl-[acyl-carrier protein] → 13-methyl-3-oxo-tetra-decanoyl-ACP + acyl carrier protein + CO2 in the cytosol. 11-methyl-dodecanoyl-ACPmalonyl-[acyl-carrier-protein] C-acyltransferase (decarboxylating) (EC 2.3.1.41), encoded by BD92_RS16830 and BD92_RS16810. MetaNetX MNXR47565.
- 13-methyl-3-oxo-tetra-decanoyl-ACP + H+ + NADPH ⇌ 13-methyl-3-hydroxy-tetra-decanoyl-ACP + NADP+ in the cytosol. 13-methyl-3-oxo-tetra-decanoyl-ACPNADP+ oxidoreductase (EC 1.1.1.100), encoded by BD92_RS01360 or BD92_RS16820. MetaNetX MNXR27675.
- 13-methyl-3-hydroxy-tetra-decanoyl-ACP → 13-methyl-trans-tetra-dec-2-enoyl-ACP + H2O in the cytosol. 13-methyl-3-hydroxy-tetra-decanoyl-ACP hydro-lyase (EC 4.2.1.59), no gene assigned. MetaNetX MNXR27676.
- 13-methyl-trans-tetra-dec-2-enoyl-ACP + H+ + NADH → 13-methyl-tetra-decanoyl-ACP + NAD+ in the cytosol. 13-methyl-trans-tetra-dec-2-enoyl-ACPNAD+ oxidoreductase (A-specific) (EC 1.3.1.9), encoded by BD92_RS15700. MetaNetX MNXR27717.
- 13-methyl-tetra-decanoyl-ACP + H+ + Malonyl-[acyl-carrier protein] → 15-methyl-3-oxo-hexa-decanoyl-ACP + acyl carrier protein + CO2 in the cytosol. 13-methyl-tetra-decanoyl-ACPmalonyl-[acyl-carrier-protein] C-acyltransferase (decarboxylating) (EC 2.3.1.41), encoded by BD92_RS16810 and BD92_RS16830. MetaNetX MNXR47566.
- 15-methyl-3-oxo-hexa-decanoyl-ACP + H+ + NADPH ⇌ 15-methyl-3-hydroxy-hexa-decanoyl-ACP + NADP+ in the cytosol. 15-methyl-3-oxo-hexa-decanoyl-ACPNADP+ oxidoreductase (EC 1.1.1.100), encoded by BD92_RS16820 or BD92_RS01360. MetaNetX MNXR27679.
- 15-methyl-3-hydroxy-hexa-decanoyl-ACP → 15-methyl-trans-hexa-dec-2-enoyl-ACP + H2O in the cytosol. 15-methyl-3-hydroxy-hexa-decanoyl-ACP hydro-lyase (EC 4.2.1.59), no gene assigned. MetaNetX MNXR27680.
- 15-methyl-trans-hexa-dec-2-enoyl-ACP + H+ + NADH → 15-methyl-hexa-decanoyl-ACP + NAD+ in the cytosol. 15-methyl-trans-hexa-dec-2-enoyl-ACPNAD+ oxidoreductase (A-specific) (EC 1.3.1.9), encoded by BD92_RS15700. MetaNetX MNXR27718.
- 2-methylbutanoyl-ACP,2-methylbutyryl-ACP + H+ + Malonyl-[acyl-carrier protein] → 4-methyl-3-oxo-hexanoyl-ACP + acyl carrier protein + CO2 in the cytosol. 4-methyl-3-oxo-hexanoyl-ACPmalonyl-[acyl-carrier-protein] C-acyltransferase (decarboxylating) (EC 2.3.1.41), encoded by BD92_RS16810 and BD92_RS16830. MetaNetX MNXR47554.
- 4-methyl-3-oxo-hexanoyl-ACP + H+ + NADPH ⇌ 4-methyl-3-hydroxy-hexanoyl-ACP + NADP+ in the cytosol. 4-methyl-3-oxo-hexanoyl-ACPNADP+ oxidoreductase (EC 1.1.1.100), encoded by BD92_RS01360 or BD92_RS16820. MetaNetX MNXR27634.
- 4-methyl-3-hydroxy-hexanoyl-ACP → 4-methyl-trans-hex-2-enoyl-ACP + H2O in the cytosol. 4-methyl-3-hydroxy-hexanoyl-ACP hydro-lyase (EC 4.2.1.59), no gene assigned. MetaNetX MNXR27635.
- 4-methyl-trans-hex-2-enoyl-ACP + H+ + NADH → 4-methyl-hexanoyl-ACP + NAD+ in the cytosol. 4-methyl-trans-hex-2-enoyl-ACPNAD+ oxidoreductase (A-specific) (EC 1.3.1.9), encoded by BD92_RS15700. MetaNetX MNXR27707.
- 4-methyl-hexanoyl-ACP + H+ + Malonyl-[acyl-carrier protein] → 6-methyl-3-oxo-octanoyl-ACP + acyl carrier protein + CO2 in the cytosol. 4-methyl-hexanoyl-ACPmalonyl-[acyl-carrier-protein] C-acyltransferase (decarboxylating) (EC 2.3.1.41), encoded by BD92_RS16810 and BD92_RS16830. MetaNetX MNXR47555.
- 6-methyl-3-oxo-octanoyl-ACP + H+ + NADPH ⇌ 6-methyl-3-hydroxy-octanoyl-ACP + NADP+ in the cytosol. 6-methyl-3-oxo-octanoyl-ACPNADP+ oxidoreductase (EC 1.1.1.100), encoded by BD92_RS01360 or BD92_RS16820. MetaNetX MNXR27638.
- 6-methyl-3-hydroxy-octanoyl-ACP → 6-methyl-trans-oct-2-enoyl-ACP + H2O in the cytosol. 6-methyl-3-hydroxy-octanoyl-ACP hydro-lyase (EC 4.2.1.59), no gene assigned. MetaNetX MNXR27639.
- 6-methyl-trans-oct-2-enoyl-ACP + H+ + NADH → 6-methyl-octanoyl-ACP + NAD+ in the cytosol. 6-methyl-trans-oct-2-enoyl-ACPNAD+ oxidoreductase (A-specific) (EC 1.3.1.9), encoded by BD92_RS15700. MetaNetX MNXR27708.
- 6-methyl-octanoyl-ACP + H+ + Malonyl-[acyl-carrier protein] → 8-methyl-3-oxo-decanoyl-ACP + acyl carrier protein + CO2 in the cytosol. 6-methyl-octanoyl-ACPmalonyl-[acyl-carrier-protein] C-acyltransferase (decarboxylating) (EC 2.3.1.41), encoded by BD92_RS16810 and BD92_RS16830. MetaNetX MNXR47556.
- 8-methyl-3-oxo-decanoyl-ACP + H+ + NADPH ⇌ 8-methyl-3-hydroxy-decanoyl-ACP + NADP+ in the cytosol. 8-methyl-3-oxo-decanoyl-ACPNADP+ oxidoreductase (EC 1.1.1.100), encoded by BD92_RS16820 or BD92_RS01360. MetaNetX MNXR27642.
- 8-methyl-3-hydroxy-decanoyl-ACP → 8-methyl-trans-dec-2-enoyl-ACP + H2O in the cytosol. 8-methyl-3-hydroxy-decanoyl-ACP hydro-lyase (EC 4.2.1.59), no gene assigned. MetaNetX MNXR27643.
- 8-methyl-trans-dec-2-enoyl-ACP + H+ + NADH → 8-methyl-decanoyl-ACP + NAD+ in the cytosol. 8-methyl-trans-dec-2-enoyl-ACPNAD+ oxidoreductase (A-specific) (EC 1.3.1.9), encoded by BD92_RS15700. MetaNetX MNXR27709.
- 8-methyl-decanoyl-ACP + H+ + Malonyl-[acyl-carrier protein] → 10-methyl-3-oxo-dodecanoyl-ACP + acyl carrier protein + CO2 in the cytosol. 8-methyl-decanoyl-ACPmalonyl-[acyl-carrier-protein] C-acyltransferase (decarboxylating) (EC 2.3.1.41), encoded by BD92_RS16810 and BD92_RS16830. MetaNetX MNXR47557.
- 10-methyl-3-oxo-dodecanoyl-ACP + H+ + NADPH ⇌ 10-methyl-3-hydroxy-dodecanoyl-ACP + NADP+ in the cytosol. 10-methyl-3-oxo-dodecanoyl-ACPNADP+ oxidoreductase (EC 1.1.1.100), encoded by BD92_RS01360 or BD92_RS16820. MetaNetX MNXR27646.
- 10-methyl-3-hydroxy-dodecanoyl-ACP → 10-methyl-trans-dodec-2-enoyl-ACP + H2O in the cytosol. 10-methyl-3-hydroxy-dodecanoyl-ACP hydro-lyase (EC 4.2.1.59), no gene assigned. MetaNetX MNXR27647.
- 10-methyl-trans-dodec-2-enoyl-ACP + H+ + NADH → 10-methyl-dodecanoyl-ACP + NAD+ in the cytosol. 10-methyl-trans-dodec-2-enoyl-ACPNAD+ oxidoreductase (A-specific) (EC 1.3.1.9), encoded by BD92_RS15700. MetaNetX MNXR27710.
- 10-methyl-dodecanoyl-ACP + H+ + Malonyl-[acyl-carrier protein] → 12-methyl-3-oxo-tetra-decanoyl-ACP + acyl carrier protein + CO2 in the cytosol. 10-methyl-dodecanoyl-ACPmalonyl-[acyl-carrier-protein] C-acyltransferase (decarboxylating) (EC 2.3.1.41), encoded by BD92_RS16830 and BD92_RS16810. MetaNetX MNXR47558.
- 12-methyl-3-oxo-tetra-decanoyl-ACP + H+ + NADPH ⇌ 12-methyl-3-hydroxy-tetra-decanoyl-ACP + NADP+ in the cytosol. 12-methyl-3-oxo-tetra-decanoyl-ACPNADP+ oxidoreductase (EC 1.1.1.100), encoded by BD92_RS16820 or BD92_RS01360. MetaNetX MNXR27650.
- 12-methyl-3-hydroxy-tetra-decanoyl-ACP → 12-methyl-trans-tetra-dec-2-enoyl-ACP + H2O in the cytosol. 12-methyl-3-hydroxy-tetra-decanoyl-ACP hydro-lyase (EC 4.2.1.59), no gene assigned. MetaNetX MNXR27651.
- 12-methyl-trans-tetra-dec-2-enoyl-ACP + H+ + NADH → 12-methyl-tetra-decanoyl-ACP + NAD+ in the cytosol. 12-methyl-trans-tetra-dec-2-enoyl-ACPNAD+ oxidoreductase (A-specific) (EC 1.3.1.9), encoded by BD92_RS15700. MetaNetX MNXR27711.
- 12-methyl-tetra-decanoyl-ACP + H+ + Malonyl-[acyl-carrier protein] → 14-methyl-3-oxo-hexa-decanoyl-ACP + acyl carrier protein + CO2 in the cytosol. 12-methyl-tetra-decanoyl-ACPmalonyl-[acyl-carrier-protein] C-acyltransferase (decarboxylating) (EC 2.3.1.41), encoded by BD92_RS16810 and BD92_RS16830. MetaNetX MNXR47559.
- 14-methyl-3-oxo-hexa-decanoyl-ACP + H+ + NADPH ⇌ 14-methyl-3-hydroxy-hexa-decanoyl-ACP + NADP+ in the cytosol. 14-methyl-3-oxo-hexa-decanoyl-ACPNADP+ oxidoreductase (EC 1.1.1.100), encoded by BD92_RS01360 or BD92_RS16820. MetaNetX MNXR27654.
- 14-methyl-3-hydroxy-hexa-decanoyl-ACP → 14-methyl-trans-hexa-dec-2-enoyl-ACP + H2O in the cytosol. 14-methyl-3-hydroxy-hexa-decanoyl-ACP hydro-lyase (EC 4.2.1.59), no gene assigned. MetaNetX MNXR27655.
- 14-methyl-trans-hexa-dec-2-enoyl-ACP + H+ + NADH → 14-methyl-hexa-decanoyl-ACP + NAD+ in the cytosol. 14-methyl-trans-hexa-dec-2-enoyl-ACPNAD+ oxidoreductase (A-specific) (EC 1.3.1.9), encoded by BD92_RS15700. MetaNetX MNXR27712.
- 10-methyl-trans-undec-2-enoyl-ACP + H+ + NADH → 10-methyl-undecanoyl-ACP + NAD+ in the cytosol. 10-methyl-trans-undec-2-enoyl-ACPNAD+ oxidoreductase (A-specific) (EC 1.3.1.9), encoded by BD92_RS15700. MetaNetX MNXR27722.
- 10-methyl-undecanoyl-ACP + H+ + Malonyl-[acyl-carrier protein] → 12-methyl-3-oxo-tridecanoyl-ACP + acyl carrier protein + CO2 in the cytosol. 10-methyl-undecanoyl-ACPmalonyl-[acyl-carrier-protein] C-acyltransferase (decarboxylating) (EC 2.3.1.41), encoded by BD92_RS16810 and BD92_RS16830. MetaNetX MNXR47572.
- 12-methyl-3-oxo-tridecanoyl-ACP + H+ + NADPH ⇌ 12-methyl-3-hydroxy-tridecanoyl-ACP + NADP+ in the cytosol. 12-methyl-3-oxo-tridecanoyl-ACPNADP+ oxidoreductase (EC 1.1.1.100), encoded by BD92_RS01360 or BD92_RS16820. MetaNetX MNXR27700.
- 12-methyl-trans-tridec-2-enoyl-ACP + H+ + NADH → 12-methyl-tridecanoyl-ACP + NAD+ in the cytosol. 12-methyl-trans-tridec-2-enoyl-ACPNAD+ oxidoreductase (A-specific) (EC 1.3.1.9), encoded by BD92_RS15700. MetaNetX MNXR27723.
- 12-methyl-tridecanoyl-ACP + H+ + Malonyl-[acyl-carrier protein] → 14-methyl-3-oxo-pentadecanoyl-ACP + acyl carrier protein + CO2 in the cytosol. 12-methyl-tridecanoyl-ACPmalonyl-[acyl-carrier-protein] C-acyltransferase (decarboxylating) (EC 2.3.1.41), encoded by BD92_RS16810 and BD92_RS16830. MetaNetX MNXR47573.
- 14-methyl-3-oxo-pentadecanoyl-ACP + H+ + NADPH ⇌ 14-methyl-3-hydroxy-pentadecanoyl-ACP + NADP+ in the cytosol. 14-methyl-3-oxo-pentadecanoyl-ACPNADP+ oxidoreductase (EC 1.1.1.100), encoded by BD92_RS01360 or BD92_RS16820. MetaNetX MNXR27704.
- 14-methyl-trans-pentadec-2-enoyl-ACP + H+ + NADH → 14-methyl-pentadecanoyl-ACP + NAD+ in the cytosol. 14-methyl-trans-pentadec-2-enoyl-ACPNAD+ oxidoreductase (A-specific) (EC 1.3.1.9), encoded by BD92_RS15700. MetaNetX MNXR27724.
- 4-methyl-trans-pent-2-enoyl-ACP + H+ + NADH → 4-methyl-pentanoyl-ACP + NAD+ in the cytosol. 4-methyl-trans-pent-2-enoyl-ACPNAD+ oxidoreductase (A-specific) (EC 1.3.1.9), encoded by BD92_RS15700. MetaNetX MNXR27719.
- 4-methyl-pentanoyl-ACP + H+ + Malonyl-[acyl-carrier protein] → 6-methyl-3-oxo-heptanoyl-ACP + acyl carrier protein + CO2 in the cytosol. 4-methyl-pentanoyl-ACPmalonyl-[acyl-carrier-protein] C-acyltransferase (decarboxylating) (EC 2.3.1.41), encoded by BD92_RS16830 and BD92_RS16810. MetaNetX MNXR47569.
- 6-methyl-3-oxo-heptanoyl-ACP + H+ + NADPH ⇌ 6-methyl-3-hydroxy-heptanoyl-ACP + NADP+ in the cytosol. 6-methyl-3-oxo-heptanoyl-ACPNADP+ oxidoreductase (EC 1.1.1.100), encoded by BD92_RS16820 or BD92_RS01360. MetaNetX MNXR27688.
- 6-methyl-trans-hept-2-enoyl-ACP + H+ + NADH → 6-methyl-heptanoyl-ACP + NAD+ in the cytosol. 6-methyl-trans-hept-2-enoyl-ACPNAD+ oxidoreductase (A-specific) (EC 1.3.1.9), encoded by BD92_RS15700. MetaNetX MNXR27720.
- 6-methyl-heptanoyl-ACP + H+ + Malonyl-[acyl-carrier protein] → 8-methyl-3-oxo-nonanoyl-ACP + acyl carrier protein + CO2 in the cytosol. 6-methyl-heptanoyl-ACPmalonyl-[acyl-carrier-protein] C-acyltransferase (decarboxylating) (EC 2.3.1.41), encoded by BD92_RS16810 and BD92_RS16830. MetaNetX MNXR47570.
- 8-methyl-3-oxo-nonanoyl-ACP + H+ + NADPH ⇌ 8-methyl-3-hydroxy-nonanoyl-ACP + NADP+ in the cytosol. 8-methyl-3-oxo-nonanoyl-ACPNADP+ oxidoreductase (EC 1.1.1.100), encoded by BD92_RS01360 or BD92_RS16820. MetaNetX MNXR27692.
- 8-methyl-trans-non-2-enoyl-ACP + H+ + NADH → 8-methyl-nonanoyl-ACP + NAD+ in the cytosol. 8-methyl-trans-non-2-enoyl-ACPNAD+ oxidoreductase (A-specific) (EC 1.3.1.9), encoded by BD92_RS15700. MetaNetX MNXR27721.
- 8-methyl-nonanoyl-ACP + H+ + Malonyl-[acyl-carrier protein] → 10-methyl-3-oxo-undecanoyl-ACP + acyl carrier protein + CO2 in the cytosol. 8-methyl-nonanoyl-ACPmalonyl-[acyl-carrier-protein] C-acyltransferase (decarboxylating) (EC 2.3.1.41), encoded by BD92_RS16830 and BD92_RS16810. MetaNetX MNXR47571.
- 10-methyl-3-oxo-undecanoyl-ACP + H+ + NADPH ⇌ 10-methyl-3-hydroxy-undecanoyl-ACP + NADP+ in the cytosol. 10-methyl-3-oxo-undecanoyl-ACPNADP+ oxidoreductase (EC 1.1.1.100), encoded by BD92_RS16820 or BD92_RS01360. MetaNetX MNXR27696.
- 2-Methylprop-2-enoyl-CoA + H2O → (S)-3-Hydroxyisobutyryl-CoA in the cytosol. 3-hydroxyacyl-CoA dehydratase (3-hydroxyisobutyryl-CoA) (EC 4.2.1.17), encoded by BD92_RS03075 or BD92_RS10590. MetaNetX MNXR32870.
- (R)-3-hydroxybutanoyl-CoA(4-) ⇌ crotonoyl-CoA(4-) + H2O in the cytosol. 3-hydroxyacyl-CoA ((R)-3-hydroxybutanoyl-CoA) (EC 4.2.1.55), encoded by BD92_RS01370. MetaNetX MNXR154.
- (S)-3-hydroxybutanoyl-CoA(4-) ⇌ crotonoyl-CoA(4-) + H2O in the cytosol. 3-hydroxyacyl-CoA dehydratase (3-hydroxybutanoyl-CoA) (EC 4.2.1.17), encoded by BD92_RS10590 or BD92_RS03075. MetaNetX MNXR1863.
- 2-methylcrotonoyl-CoA(4-) + H2O ⇌ (2S,3S)-3-hydroxy-2-methylbutanoyl-CoA(4-) in the cytosol. 2-Methylprop-2-enoyl-CoA (2-Methylbut-2-enoyl-CoA) (EC 4.2.1.17), encoded by BD92_RS10590 or BD92_RS03075. MetaNetX MNXR1873.
- (2S,3S)-3-hydroxy-2-methylbutanoyl-CoA(4-) + NAD+ ⇌ 2-methylacetoacetyl-CoA(4-) + H+ + NADH in the cytosol. 3-hydroxyacyl-CoA dehydrogenase (2-Methylacetoacetyl-CoA) (EC 1.1.1.35), encoded by unknown gene and (BD92_RS10590 or BD92_RS03075). MetaNetX MNXR2909.
- ATP + CoA + tetradecanoate (n-C14:0) → AMP + Diphosphate + Tetradecanoyl-CoA (n-C14:0CoA) in the cytosol. Fatty-Acid- Coenzyme A Ligase (Tetradecanoate) (EC 6.2.1.3), encoded by BD92_RS13465.
- ATP + CoA + Hexadecanoate (n-C16:0) → AMP + Palmitoyl-CoA (n-C16:0CoA) + Diphosphate in the cytosol. C160 Fatty Acid Activation (EC 6.2.1.3), encoded by BD92_RS13465.
- ATP + CoA + Hexadecenoate (n-C16:1) ⇌ AMP + Hexadecenoyl-CoA (n-C16:1CoA) + Diphosphate in the cytosol. Fatty-Acid- Coenzyme A Ligase (Hexadecenoate), encoded by BD92_RS13465. MetaNetX MNXR99156.
- ATP + CoA + octadecanoate (n-C18:0) → AMP + Diphosphate + Stearoyl-CoA (n-C18:0CoA) in the cytosol. C180 Fatty Acid Activation (EC 6.2.1.3), encoded by BD92_RS13465.
- ATP + CoA + octadecenoate (n-C18:1) → AMP + Octadecenoyl-CoA (n-C18:1CoA) + Diphosphate in the cytosol. C181 Fatty Acid Activation (EC 6.2.1.3), encoded by BD92_RS13465.
- ATP + CoA + Fatty acid (Anteiso-C15:0) ⇌ fa4coa,Anteiso-C15:0 CoA Anteisopentadecanoyl-CoA + AMP + Diphosphate in the cytosol. fatty-acid--CoA ligase (ANTEISO15) (EC 6.2.1.3), encoded by BD92_RS13465. MetaNetX MNXR27602.
- ATP + CoA + Fatty acid (Anteiso-C17:0) ⇌ fa12coa,Anteiso-C17:0 CoA Anteisoheptadecanoyl-CoA + AMP + Diphosphate in the cytosol. fatty-acid--CoA ligase (ANTEISO17) (EC 6.2.1.3), encoded by BD92_RS13465. MetaNetX MNXR27605.
- ATP + CoA + Fatty acid (Iso-C14:0) ⇌ AMP + fa1coa,Iso-C14:0 CoA Isotetradecanoyl-CoA + Diphosphate in the cytosol. fatty-acid--CoA ligase (ISO14) (EC 6.2.1.3), encoded by BD92_RS13465. MetaNetX MNXR27601.
- ATP + CoA + Fatty acid (Iso-C15:0) ⇌ AMP + fa3coa,Iso-C15:0 CoA Isopentadecanoyl-CoA + Diphosphate in the cytosol. fatty-acid--CoA ligase (ISO15) (EC 6.2.1.3), encoded by BD92_RS13465. MetaNetX MNXR27603.
- ATP + CoA + Fatty acid (iso-C16:0) ⇌ AMP + fa6coa,Iso-C16:0 CoA Isohexadecanoyl-CoA + Diphosphate in the cytosol. fatty-acid--CoA ligase (ISO16) (EC 6.2.1.3), encoded by BD92_RS13465. MetaNetX MNXR27604.
- ATP + CoA + Fatty acid (Iso-C17:0) ⇌ AMP + fa11coa, Iso-C17:0 CoA Isoheptadecanoyl-CoA + Diphosphate in the cytosol. fatty-acid--CoA ligase (ISO17) (EC 6.2.1.3), encoded by BD92_RS13465. MetaNetX MNXR27606.
- Acetoacetyl-CoA + H+ + NADH ⇌ (S)-3-hydroxybutanoyl-CoA(4-) + NAD+ in the cytosol. 3-hydroxyacyl-CoA dehydrogenase (acetoacetyl-CoA) (EC 1.1.1.35), encoded by unknown gene and (BD92_RS10590 or BD92_RS03075). MetaNetX MNXR2899.
- 3-Oxohexanoyl-CoA + H+ + NADH ⇌ (S)-3-Hydroxyhexanoyl-CoA + NAD+ in the cytosol. 3-hydroxyacyl-CoA dehydrogenase (3-oxohexanoyl-CoA) (EC 1.1.1.35), encoded by (BD92_RS10590 or BD92_RS03075) and unknown gene. MetaNetX MNXR2901.
- 3-Oxooctanoyl-CoA + H+ + NADH ⇌ (S)-3-Hydroxyoctanoyl-CoA + NAD+ in the cytosol. 3-hydroxyacyl-CoA dehydrogenase (3-oxooctanoyl-CoA) (EC 1.1.1.35), encoded by (BD92_RS10590 or BD92_RS03075) and unknown gene. MetaNetX MNXR2902.
- (S)-3-Hydroxyoctanoyl-CoA ⇌ H2O + trans-Oct-2-enoyl-CoA in the cytosol. 3-hydroxyacyl-CoA dehydratase (3-hydroxyoctanoyl-CoA) (EC 4.2.1.17), encoded by BD92_RS10590 or BD92_RS03075. MetaNetX MNXR1867.
- 3-Oxodecanoyl-CoA + H+ + NADH ⇌ (S)-3-Hydroxydecanoyl-CoA + NAD+ in the cytosol. 3-hydroxyacyl-CoA dehydrogenase (3-oxodecanoyl-CoA) (EC 1.1.1.35), encoded by (BD92_RS03075 or BD92_RS10590) and unknown gene. MetaNetX MNXR2903.
- (S)-3-Hydroxydecanoyl-CoA ⇌ trans-Dec-2-enoyl-CoA + H2O in the cytosol. 3-hydroxyacyl-CoA dehydratase (3-hydroxydecanoyl-CoA) (EC 4.2.1.17), encoded by BD92_RS10590 or BD92_RS03075. MetaNetX MNXR1868.
- 3-Oxododecanoyl-CoA + H+ + NADH ⇌ (S)-3-Hydroxydodecanoyl-CoA + NAD+ in the cytosol. 3-hydroxyacyl-CoA dehydrogenase (3-oxododecanoyl-CoA) (EC 1.1.1.35), encoded by unknown gene and (BD92_RS10590 or BD92_RS03075). MetaNetX MNXR2904.
- (S)-3-Hydroxydodecanoyl-CoA ⇌ trans-Dodec-2-enoyl-CoA + H2O in the cytosol. 3-hydroxyacyl-CoA dehydratase (3-hydroxydodecanoyl-CoA) (EC 4.2.1.17), encoded by BD92_RS03075 or BD92_RS10590. MetaNetX MNXR1869.
- 3-Oxotetradecanoyl-CoA + H+ + NADH ⇌ (S)-3-Hydroxytetradecanoyl-CoA + NAD+ in the cytosol. 3-hydroxyacyl-CoA dehydrogenase (3-oxotetradecanoyl-CoA) (EC 1.1.1.35), encoded by unknown gene and (BD92_RS03075 or BD92_RS10590). MetaNetX MNXR2905.
- (S)-3-Hydroxytetradecanoyl-CoA ⇌ H2O + trans-Tetradec-2-enoyl-CoA in the cytosol. 3-hydroxyacyl-CoA dehydratase (3-hydroxytetradecanoyl-CoA) (EC 4.2.1.17), encoded by BD92_RS10590 or BD92_RS03075. MetaNetX MNXR1870.
- 3-oxopalmitoyl-CoA(4-) + H+ + NADH ⇌ (S)-3-Hydroxyhexadecanoyl-CoA + NAD+ in the cytosol. 3-hydroxyacyl-CoA dehydrogenase (3-oxohexadecanoyl-CoA) (EC 1.1.1.35), encoded by (BD92_RS10590 or BD92_RS03075) and unknown gene. MetaNetX MNXR2906.
- (S)-3-Hydroxyhexadecanoyl-CoA ⇌ H2O + trans-Hexadec-2-enoyl-CoA in the cytosol. 3-hydroxyacyl-CoA dehydratase (3-hydroxyhexadecanoyl-CoA) (EC 4.2.1.17), encoded by BD92_RS10590 or BD92_RS03075. MetaNetX MNXR1871.
- (3S)-3-Hydroxyadipyl-CoA + NAD+ → H+ + NADH + 3-Oxoadipyl-CoA in the cytosol. 3-hydroxyadipyl-CoA dehydrogenase (NADH) (EC 1.1.1.35), encoded by (BD92_RS03075 or BD92_RS10590) and unknown gene. MetaNetX MNXR60328.
- Acetyl-ACP + H+ + Malonyl-[acyl-carrier protein] → acyl carrier protein + Acetoacetyl-ACP + CO2 in the cytosol. beta-ketoacyl-ACP synthase (EC 2.3.1.41), encoded by (BD92_RS16810 and BD92_RS16830) or BD92_RS10675. MetaNetX MNXR83172.
- Acetoacetyl-ACP + H+ + NADPH ⇌ (3R)-3-Hydroxyacyl-[acyl-carrier protein] + NADP+ in the cytosol. 3-oxoacyl-[acyl-carrier-protein] reductase (n-C4:0) (EC 1.1.1.100), encoded by BD92_RS16820 or BD92_RS01360. MetaNetX MNXR74285.
- (3R)-3-Hydroxyacyl-[acyl-carrier protein] → But-2-enoyl-[acyl-carrier protein] + H2O in the cytosol. 3-hydroxyacyl-[acyl-carrier-protein] dehydratase (n-C4:0) (EC 4.2.1.59), no gene assigned. MetaNetX MNXR71008.
- But-2-enoyl-[acyl-carrier protein] + H+ + NADH → Butyryl-ACP (n-C4:0ACP) + NAD+ in the cytosol. enoyl-[acyl-carrier-protein] reductase (NADH) (n-C4:0) (EC 1.3.1.9), encoded by BD92_RS15700.
- Butyryl-ACP (n-C4:0ACP) + H+ + Malonyl-[acyl-carrier protein] → 3-Oxohexanoyl-[acyl-carrier protein] + acyl carrier protein + CO2 in the cytosol. 3-oxoacyl-[acyl-carrier-protein] synthase (n-C6:0) (EC 2.3.1.41), encoded by (BD92_RS16830 and BD92_RS16810) or BD92_RS10675. MetaNetX MNXR81385.
- 3-Oxohexanoyl-[acyl-carrier protein] + H+ + NADPH ⇌ (R)-3-Hydroxyhexanoyl-[acyl-carrier protein] + NADP+ in the cytosol. 3-oxoacyl-[acyl-carrier-protein] reductase (n-C6:0) (EC 1.1.1.100), encoded by BD92_RS01360 or BD92_RS16820. MetaNetX MNXR68190.
- (R)-3-Hydroxyhexanoyl-[acyl-carrier protein] → H2O + trans-Hex-2-enoyl-[acyl-carrier protein] in the cytosol. 3-hydroxyacyl-[acyl-carrier-protein] dehydratase (n-C6:0) (EC 4.2.1.59), no gene assigned. MetaNetX MNXR68177.
- H+ + NADH + trans-Hex-2-enoyl-[acyl-carrier protein] → Hexanoyl-ACP (n-C6:0ACP) + NAD+ in the cytosol. enoyl-[acyl-carrier-protein] reductase (NADH) (n-C6:0) (EC 1.3.1.9), encoded by BD92_RS15700. MetaNetX MNXR68780.
- H+ + Hexanoyl-ACP (n-C6:0ACP) + Malonyl-[acyl-carrier protein] → 3-Oxooctanoyl-[acyl-carrier protein] + acyl carrier protein + CO2 in the cytosol. 3-oxoacyl-[acyl-carrier-protein] synthase (n-C8:0) (EC 2.3.1.41), encoded by (BD92_RS16810 and BD92_RS16830) or BD92_RS10675. MetaNetX MNXR81386.
- 3-Oxooctanoyl-[acyl-carrier protein] + H+ + NADPH ⇌ (R)-3-Hydroxyoctanoyl-[acyl-carrier protein] + NADP+ in the cytosol. 3-oxoacyl-[acyl-carrier-protein] reductase (n-C8:0) (EC 1.1.1.100), encoded by BD92_RS16820 or BD92_RS01360. MetaNetX MNXR68191.
- (R)-3-Hydroxyoctanoyl-[acyl-carrier protein] → H2O + trans-Oct-2-enoyl-[acyl-carrier protein] in the cytosol. 3-hydroxyacyl-[acyl-carrier-protein] dehydratase (n-C8:0) (EC 4.2.1.59), no gene assigned. MetaNetX MNXR68178.
- H+ + NADH + trans-Oct-2-enoyl-[acyl-carrier protein] → NAD+ + Octanoyl-ACP (n-C8:0ACP) in the cytosol. enoyl-[acyl-carrier-protein] reductase (NADH) (n-C8:0) (EC 1.3.1.9), encoded by BD92_RS15700. MetaNetX MNXR68782.
- H+ + Malonyl-[acyl-carrier protein] + Octanoyl-ACP (n-C8:0ACP) → 3-Oxodecanoyl-[acyl-carrier protein] + acyl carrier protein + CO2 in the cytosol. 3-oxoacyl-[acyl-carrier-protein] synthase (n-C10:0) (EC 2.3.1.41), encoded by (BD92_RS16810 and BD92_RS16830) or BD92_RS10675. MetaNetX MNXR81380.
- 3-Oxodecanoyl-[acyl-carrier protein] + H+ + NADPH ⇌ (R)-3-Hydroxydecanoyl-[acyl-carrier protein] + NADP+ in the cytosol. 3-oxoacyl-[acyl-carrier-protein] reductase (n-C10:0) (EC 1.1.1.100), encoded by BD92_RS16820 or BD92_RS01360. MetaNetX MNXR68183.
- (R)-3-Hydroxydecanoyl-[acyl-carrier protein] → H2O + trans-Dec-2-enoyl-[acyl-carrier protein] in the cytosol. 3-hydroxyacyl-[acyl-carrier-protein] dehydratase (n-C10:0) (EC 4.2.1.59), no gene assigned. MetaNetX MNXR68167.
- H+ + NADH + trans-Dec-2-enoyl-[acyl-carrier protein] → Decanoyl-ACP (n-C10:0ACP) + NAD+ in the cytosol. enoyl-[acyl-carrier-protein] reductase (NADH) (n-C10:0) (EC 1.3.1.9), encoded by BD92_RS15700. MetaNetX MNXR68768.
- Decanoyl-ACP (n-C10:0ACP) + H+ + Malonyl-[acyl-carrier protein] → 3-Oxododecanoyl-[acyl-carrier protein] + acyl carrier protein + CO2 in the cytosol. 3-oxoacyl-[acyl-carrier-protein] synthase (n-C12:0) (EC 2.3.1.41), encoded by (BD92_RS16830 and BD92_RS16810) or BD92_RS10675. MetaNetX MNXR81381.
- 3-Oxododecanoyl-[acyl-carrier protein] + H+ + NADPH ⇌ (R)-3-Hydroxydodecanoyl-[acyl-carrier protein] + NADP+ in the cytosol. 3-oxoacyl-[acyl-carrier-protein] reductase (n-C12:0) (EC 1.1.1.100), encoded by BD92_RS16820 or BD92_RS01360. MetaNetX MNXR68184.
- (R)-3-Hydroxydodecanoyl-[acyl-carrier protein] → H2O + trans-Dodec-2-enoyl-[acyl-carrier protein] in the cytosol. 3-hydroxyacyl-[acyl-carrier-protein] dehydratase (n-C12:0) (EC 4.2.1.59), no gene assigned. MetaNetX MNXR68168.
- H+ + NADH + trans-Dodec-2-enoyl-[acyl-carrier protein] → Dodecanoyl-ACP (n-C12:0ACP) + NAD+ in the cytosol. enoyl-[acyl-carrier-protein] reductase (NADH) (n-C12:0) (EC 1.3.1.9), encoded by BD92_RS15700. MetaNetX MNXR68770.
- Dodecanoyl-ACP (n-C12:0ACP) + H+ + Malonyl-[acyl-carrier protein] → 3-Oxotetradecanoyl-[acyl-carrier protein] + acyl carrier protein + CO2 in the cytosol. 3-oxoacyl-[acyl-carrier-protein] synthase (n-C14:0) (EC 2.3.1.41), encoded by (BD92_RS16810 and BD92_RS16830) or BD92_RS10675. MetaNetX MNXR81382.
- 3-Oxotetradecanoyl-[acyl-carrier protein] + H+ + NADPH ⇌ (R)-3-Hydroxytetradecanoyl-[acyl-carrier protein] + NADP+ in the cytosol. 3-oxoacyl-[acyl-carrier-protein] reductase (n-C14:0) (EC 1.1.1.100), encoded by BD92_RS01360 or BD92_RS16820. MetaNetX MNXR68185.
- (R)-3-Hydroxytetradecanoyl-[acyl-carrier protein] → H2O + trans-Tetradec-2-enoyl-[acyl-carrier protein] in the cytosol. 3-hydroxyacyl-[acyl-carrier-protein] dehydratase (n-C14:0) (EC 4.2.1.59), no gene assigned. MetaNetX MNXR68170.
- H+ + NADH + trans-Tetradec-2-enoyl-[acyl-carrier protein] → Myristoyl-ACP (n-C14:0ACP) + NAD+ in the cytosol. enoyl-[acyl-carrier-protein] reductase (NADH) (n-C14:0) (EC 1.3.1.9), encoded by BD92_RS15700. MetaNetX MNXR68773.
- H+ + Malonyl-[acyl-carrier protein] + Myristoyl-ACP (n-C14:0ACP) → 3-Oxohexadecanoyl-[acyl-carrier protein] + acyl carrier protein + CO2 in the cytosol. 3-oxoacyl-[acyl-carrier-protein] synthase (n-C16:0) (EC 2.3.1.41), encoded by (BD92_RS16810 and BD92_RS16830) or BD92_RS10675. MetaNetX MNXR81383.
- 3-Oxohexadecanoyl-[acyl-carrier protein] + H+ + NADPH ⇌ R-3-hydroxypalmitoyl-[acyl-carrier protein] + NADP+ in the cytosol. 3-oxoacyl-[acyl-carrier-protein] reductase (n-C16:0) (EC 1.1.1.100), encoded by BD92_RS16820 or BD92_RS01360. MetaNetX MNXR68186.
- R-3-hydroxypalmitoyl-[acyl-carrier protein] → H2O + trans-Hexadec-2-enoyl-[acyl-carrier protein] in the cytosol. 3-hydroxyacyl-[acyl-carrier-protein] dehydratase (n-C16:0) (EC 4.2.1.59), no gene assigned. MetaNetX MNXR68172.
- H+ + NADH + trans-Hexadec-2-enoyl-[acyl-carrier protein] → NAD+ + Palmitoyl-ACP (n-C16:0ACP) in the cytosol. enoyl-[acyl-carrier-protein] reductase (NADH) (n-C16:0) (EC 1.3.1.9), encoded by BD92_RS15700. MetaNetX MNXR74372.
- H+ + Malonyl-[acyl-carrier protein] + Palmitoyl-ACP (n-C16:0ACP) → 3-Oxooctadecanoyl-[acyl-carrier protein] + acyl carrier protein + CO2 in the cytosol. 3-oxoacyl-[acyl-carrier-protein] synthase (n-C18:0) (EC 2.3.1.41), encoded by BD92_RS16810 and BD92_RS16830. MetaNetX MNXR79893.
- 3-Oxooctadecanoyl-[acyl-carrier protein] + H+ + NADPH ⇌ (R)-3-Hydroxyoctadecanoyl-[acyl-carrier protein] + NADP+ in the cytosol. 3-oxoacyl-[acyl-carrier-protein] reductase (n-C18:0) (EC 1.1.1.100), encoded by BD92_RS16820 or BD92_RS01360. MetaNetX MNXR27735.
- (R)-3-Hydroxyoctadecanoyl-[acyl-carrier protein] → H2O + trans-octadec-2-enoyl-[acyl-carrier protein] in the cytosol. 3-hydroxyacyl-[acyl-carrier-protein] dehydratase (n-C18:0) (EC 4.2.1.59), no gene assigned. MetaNetX MNXR27736.
- H+ + NADH + trans-octadec-2-enoyl-[acyl-carrier protein] → NAD+ + Octadecanoyl-ACP (n-C18:0ACP) in the cytosol. enoyl-[acyl-carrier-protein] reductase (NADH) (n-C18:0) (EC 1.3.1.9), encoded by BD92_RS15700. MetaNetX MNXR27738.

Subsystem: Fatty acid synthesis